Cardiolipin Biosynthesis CL(20:3(11Z,14Z,17Z)/18:0/16:1(9Z)/14:0) (SMP0694255)

Organism: Rattus norvegicus
Category: Metabolite Pathway / Metabolic
Propagated by homology from SMP0238372

Summary:
Cardiolipin (CL) is an important component of the inner mitochondrial membrane where it constitutes about 20% of the total lipid composition. It is essential for the optimal function of numerous enzymes that are involved in mitochondrial energy metabolism (Wikipedia). Cardiolipin biosynthesis occurs mainly in the mitochondria, but there also exists an alternative synthesis route for CDP-diacylglycerol that takes place in the endoplasmic reticulum. This second route may supplement this pathway. All membrane-localized enzymes are coloured dark green in the image. First, dihydroxyacetone phosphate (or glycerone phosphate) from glycolysis is used by the cytosolic enzyme glycerol-3-phosphate dehydrogenase [NAD(+)] to synthesize sn-glycerol 3-phosphate. Second, the mitochondrial outer membrane enzyme glycerol-3-phosphate acyltransferase esterifies an acyl-group to the sn-1 position of sn-glycerol 3-phosphate to form 1-acyl-sn-glycerol 3-phosphate (lysophosphatidic acid or LPA). Third, the enzyme 1-acyl-sn-glycerol-3-phosphate acyltransferase converts LPA into phosphatidic acid (PA or 1,2-diacyl-sn-glycerol 3-phosphate) by esterifying an acyl-group to the sn-2 position of the glycerol backbone. PA is then transferred to the inner mitochondrial membrane to continue cardiolipin synthesis. Fourth, magnesium-dependent phosphatidate cytidylyltransferase catalyzes the conversion of PA into CDP-diacylglycerol. Fifth, CDP-diacylglycerol--glycerol-3-phosphate 3-phosphatidyltransferase synthesizes phosphatidylglycerophosphate (PGP). Sixth, phosphatidylglycerophosphatase and protein-tyrosine phosphatase dephosphorylates PGP to form phosphatidylglycerol (PG). Last, cardiolipin synthase catalyzes the synthesis of cardiolipin by transferring a phosphatidyl group from a second CDP-diacylglycerol to PG. It requires a divalent metal cation cofactor.

References:
PMID 15057822, PMID 22673903, PMID 15489334, PMID 15632090